# Fatty acid metabolism - Lacipirellula limnantheis
KEGG pathway llh01212
Organism: Lacipirellula limnantheis (Prokaryotes > Bacteria > Planctomycetota > Lacipirellula)
Derived from the reference map by orthology, which does not show that the pathway is active here.
Class: Pathway map

Fatty acid biosynthesis, elongation (module M00083, complete in this genome):
Step 1: Acetyl-[acyl-carrier protein] + Malonyl-[acyl-carrier protein] => Acetoacetyl-[acp]. Acetyl-[acyl-carrier protein] + Malonyl-[acyl-carrier protein] <=> Acetoacetyl-[acp] + CO2 + Acyl-carrier protein (R04355, EC 2.3.1.179). Catalysed by 3-oxoacyl-[acyl-carrier-protein] synthase II: fabF_1 (I41_00980), fabF_2 (I41_01940), I41_17420, fabF_3 (I41_18700), fabF_4 (I41_45910), fabF_5 (I41_46000).
Step 2: Acetoacetyl-[acp] => (3R)-3-Hydroxybutanoyl-[acyl-carrier protein]. (3R)-3-Hydroxybutanoyl-[acyl-carrier protein] + NADP+ <=> Acetoacetyl-[acp] + NADPH + H+ (R04533, EC 1.1.1.100). Catalysed by 3-oxoacyl-[acyl-carrier protein] reductase: I41_10120, fabG_2 (I41_11230), fabG_6 (I41_36580), fabG_7 (I41_45890), I41_46800.
Step 3: (3R)-3-Hydroxybutanoyl-[acyl-carrier protein] => But-2-enoyl-[acyl-carrier protein]. (3R)-3-Hydroxybutanoyl-[acyl-carrier protein] <=> But-2-enoyl-[acyl-carrier protein] + H2O (R04428, EC 4.2.1.59). Catalysed by 3-hydroxyacyl-[acyl-carrier-protein] dehydratase: fabZ_1 (I41_01910), fabZ_2 (I41_01930), fabZ_3 (I41_18740), fabZ_4 (I41_42950).
Step 4: But-2-enoyl-[acyl-carrier protein] => Butyryl-[acp]. Butyryl-[acp] + NAD+ <=> But-2-enoyl-[acyl-carrier protein] + NADH + H+ (R04429, EC 1.3.1.9). Catalysed by enoyl-[acyl-carrier protein] reductase I: fabI_1 (I41_18750), fabI_2 (I41_31340). Alternatively: Butyryl-[acp] + NADP+ <=> But-2-enoyl-[acyl-carrier protein] + NADPH + H+ (R04430, EC 1.3.1.10). Catalysed by enoyl-[acyl-carrier protein] reductase I: fabI_1, fabI_2.
Step 5: Butyryl-[acp] + Malonyl-[acyl-carrier protein] => 3-Oxohexanoyl-[acp]. Butyryl-[acp] + Malonyl-[acyl-carrier protein] <=> 3-Oxohexanoyl-[acp] + CO2 + Acyl-carrier protein (R04952, EC 2.3.1.179). Catalysed by 3-oxoacyl-[acyl-carrier-protein] synthase II: fabF_1, fabF_2, I41_17420, fabF_3, fabF_4, fabF_5.
Step 6: 3-Oxohexanoyl-[acp] => (3R)-3-Hydroxyhexanoyl-[acyl-carrier protein]. (3R)-3-Hydroxyhexanoyl-[acyl-carrier protein] + NADP+ <=> 3-Oxohexanoyl-[acp] + NADPH + H+ (R04953, EC 1.1.1.100). Catalysed by 3-oxoacyl-[acyl-carrier protein] reductase: I41_10120, fabG_2, fabG_6, fabG_7, I41_46800.
Step 7: (3R)-3-Hydroxyhexanoyl-[acyl-carrier protein] => trans-Hex-2-enoyl-[acp]. (3R)-3-Hydroxyhexanoyl-[acyl-carrier protein] <=> trans-Hex-2-enoyl-[acp] + H2O (R04954, EC 4.2.1.59). Catalysed by 3-hydroxyacyl-[acyl-carrier-protein] dehydratase: fabZ_1, fabZ_2, fabZ_3, fabZ_4.
Step 8: trans-Hex-2-enoyl-[acp] => Hexanoyl-[acp]. Hexanoyl-[acp] + NAD+ <=> trans-Hex-2-enoyl-[acp] + NADH + H+ (R04955, EC 1.3.1.9). Catalysed by enoyl-[acyl-carrier protein] reductase I: fabI_1, fabI_2. Alternatively: Hexanoyl-[acp] + NADP+ <=> trans-Hex-2-enoyl-[acp] + NADPH + H+ (R04956, EC 1.3.1.10). Catalysed by enoyl-[acyl-carrier protein] reductase I: fabI_1, fabI_2.
Step 9: Hexanoyl-[acp] + Malonyl-[acyl-carrier protein] => 3-Oxooctanoyl-[acp]. Hexanoyl-[acp] + Malonyl-[acyl-carrier protein] <=> 3-Oxooctanoyl-[acp] + CO2 + Acyl-carrier protein (R04957, EC 2.3.1.179). Catalysed by 3-oxoacyl-[acyl-carrier-protein] synthase II: fabF_1, fabF_2, I41_17420, fabF_3, fabF_4, fabF_5.
Step 10: 3-Oxooctanoyl-[acp] => (3R)-3-Hydroxyoctanoyl-[acyl-carrier protein]. (3R)-3-Hydroxyoctanoyl-[acyl-carrier protein] + NADP+ <=> 3-Oxooctanoyl-[acp] + NADPH + H+ (R04536, EC 1.1.1.100). Catalysed by 3-oxoacyl-[acyl-carrier protein] reductase: I41_10120, fabG_2, fabG_6, fabG_7, I41_46800.
Step 11: (3R)-3-Hydroxyoctanoyl-[acyl-carrier protein] => trans-Oct-2-enoyl-[acp]. (3R)-3-Hydroxyoctanoyl-[acyl-carrier protein] <=> trans-Oct-2-enoyl-[acp] + H2O (R04537, EC 4.2.1.59). Catalysed by 3-hydroxyacyl-[acyl-carrier-protein] dehydratase: fabZ_1, fabZ_2, fabZ_3, fabZ_4.
Step 12: trans-Oct-2-enoyl-[acp] => Octanoyl-[acp]. Octanoyl-[acp] + NAD+ <=> trans-Oct-2-enoyl-[acp] + NADH + H+ (R04958, EC 1.3.1.9). Catalysed by enoyl-[acyl-carrier protein] reductase I: fabI_1, fabI_2. Alternatively: Octanoyl-[acp] + NADP+ <=> trans-Oct-2-enoyl-[acp] + NADPH + H+ (R04959, EC 1.3.1.10). Catalysed by enoyl-[acyl-carrier protein] reductase I: fabI_1, fabI_2.
Step 13: Octanoyl-[acp] + Malonyl-[acyl-carrier protein] => 3-Oxodecanoyl-[acp]. Octanoyl-[acp] + Malonyl-[acyl-carrier protein] <=> 3-Oxodecanoyl-[acp] + CO2 + Acyl-carrier protein (R04960, EC 2.3.1.179). Catalysed by 3-oxoacyl-[acyl-carrier-protein] synthase II: fabF_1, fabF_2, I41_17420, fabF_3, fabF_4, fabF_5.
Step 14: 3-Oxodecanoyl-[acp] => (3R)-3-Hydroxydecanoyl-[acyl-carrier protein]. (3R)-3-Hydroxydecanoyl-[acyl-carrier protein] + NADP+ <=> 3-Oxodecanoyl-[acp] + NADPH (R04534, EC 1.1.1.100). Catalysed by 3-oxoacyl-[acyl-carrier protein] reductase: I41_10120, fabG_2, fabG_6, fabG_7, I41_46800.
Step 15: (3R)-3-Hydroxydecanoyl-[acyl-carrier protein] => trans-Dec-2-enoyl-[acp]. (3R)-3-Hydroxydecanoyl-[acyl-carrier protein] <=> trans-Dec-2-enoyl-[acp] + H2O (R04535, EC 4.2.1.59). Catalysed by 3-hydroxyacyl-[acyl-carrier-protein] dehydratase: fabZ_1, fabZ_2, fabZ_3, fabZ_4.
Step 16: trans-Dec-2-enoyl-[acp] => Decanoyl-[acp]. Decanoyl-[acp] + NAD+ <=> trans-Dec-2-enoyl-[acp] + NADH + H+ (R04961, EC 1.3.1.9). Catalysed by enoyl-[acyl-carrier protein] reductase I: fabI_1, fabI_2. Alternatively: Decanoyl-[acp] + NADP+ <=> trans-Dec-2-enoyl-[acp] + NADPH + H+ (R04962, EC 1.3.1.10). Catalysed by enoyl-[acyl-carrier protein] reductase I: fabI_1, fabI_2.
Step 17: Decanoyl-[acp] + Malonyl-[acyl-carrier protein] => 3-Oxododecanoyl-[acp]. Decanoyl-[acp] + Malonyl-[acyl-carrier protein] <=> 3-Oxododecanoyl-[acp] + CO2 + Acyl-carrier protein (R04963, EC 2.3.1.179). Catalysed by 3-oxoacyl-[acyl-carrier-protein] synthase II: fabF_1, fabF_2, I41_17420, fabF_3, fabF_4, fabF_5.
Step 18: 3-Oxododecanoyl-[acp] => (3R)-3-Hydroxydodecanoyl-[acyl-carrier protein]. (3R)-3-Hydroxydodecanoyl-[acyl-carrier protein] + NADP+ <=> 3-Oxododecanoyl-[acp] + NADPH + H+ (R04964, EC 1.1.1.100). Catalysed by 3-oxoacyl-[acyl-carrier protein] reductase: I41_10120, fabG_2, fabG_6, fabG_7, I41_46800.
Step 19: (3R)-3-Hydroxydodecanoyl-[acyl-carrier protein] => trans-Dodec-2-enoyl-[acp]. (3R)-3-Hydroxydodecanoyl-[acyl-carrier protein] <=> trans-Dodec-2-enoyl-[acp] + H2O (R04965, EC 4.2.1.59). Catalysed by 3-hydroxyacyl-[acyl-carrier-protein] dehydratase: fabZ_1, fabZ_2, fabZ_3, fabZ_4.
Step 20: trans-Dodec-2-enoyl-[acp] => Dodecanoyl-[acyl-carrier protein]. Dodecanoyl-[acyl-carrier protein] + NAD+ <=> trans-Dodec-2-enoyl-[acp] + NADH + H+ (R04724, EC 1.3.1.9). Catalysed by enoyl-[acyl-carrier protein] reductase I: fabI_1, fabI_2. Alternatively: Dodecanoyl-[acyl-carrier protein] + NADP+ <=> trans-Dodec-2-enoyl-[acp] + NADPH + H+ (R04725, EC 1.3.1.10). Catalysed by enoyl-[acyl-carrier protein] reductase I: fabI_1, fabI_2.
Step 21: Dodecanoyl-[acyl-carrier protein] + Malonyl-[acyl-carrier protein] => 3-Oxotetradecanoyl-[acp]. Dodecanoyl-[acyl-carrier protein] + Malonyl-[acyl-carrier protein] <=> 3-Oxotetradecanoyl-[acp] + CO2 + Acyl-carrier protein (R04726, EC 2.3.1.179). Catalysed by 3-oxoacyl-[acyl-carrier-protein] synthase II: fabF_1, fabF_2, I41_17420, fabF_3, fabF_4, fabF_5.
Step 22: 3-Oxotetradecanoyl-[acp] => (3R)-3-Hydroxytetradecanoyl-[acyl-carrier protein]. (3R)-3-Hydroxytetradecanoyl-[acyl-carrier protein] + NADP+ <=> 3-Oxotetradecanoyl-[acp] + NADPH + H+ (R04566, EC 1.1.1.100). Catalysed by 3-oxoacyl-[acyl-carrier protein] reductase: I41_10120, fabG_2, fabG_6, fabG_7, I41_46800.
Step 23: (3R)-3-Hydroxytetradecanoyl-[acyl-carrier protein] => trans-Tetradec-2-enoyl-[acp]. (3R)-3-Hydroxytetradecanoyl-[acyl-carrier protein] <=> trans-Tetradec-2-enoyl-[acp] + H2O (R04568, EC 4.2.1.59). Catalysed by 3-hydroxyacyl-[acyl-carrier-protein] dehydratase: fabZ_1, fabZ_2, fabZ_3, fabZ_4.
Step 24: trans-Tetradec-2-enoyl-[acp] => Tetradecanoyl-[acp]. Tetradecanoyl-[acp] + NAD+ <=> trans-Tetradec-2-enoyl-[acp] + NADH + H+ (R04966, EC 1.3.1.9). Catalysed by enoyl-[acyl-carrier protein] reductase I: fabI_1, fabI_2. Alternatively: Tetradecanoyl-[acp] + NADP+ <=> trans-Tetradec-2-enoyl-[acp] + NADPH + H+ (R04967, EC 1.3.1.10). Catalysed by enoyl-[acyl-carrier protein] reductase I: fabI_1, fabI_2.
Step 25: Tetradecanoyl-[acp] + Malonyl-[acyl-carrier protein] => 3-Oxohexadecanoyl-[acp]. Tetradecanoyl-[acp] + Malonyl-[acyl-carrier protein] <=> 3-Oxohexadecanoyl-[acp] + CO2 + Acyl-carrier protein (R04968, EC 2.3.1.179). Catalysed by 3-oxoacyl-[acyl-carrier-protein] synthase II: fabF_1, fabF_2, I41_17420, fabF_3, fabF_4, fabF_5.
Step 26: 3-Oxohexadecanoyl-[acp] => (3R)-3-Hydroxypalmitoyl-[acyl-carrier protein]. (3R)-3-Hydroxypalmitoyl-[acyl-carrier protein] + NADP+ <=> 3-Oxohexadecanoyl-[acp] + NADPH + H+ (R04543, EC 1.1.1.100). Catalysed by 3-oxoacyl-[acyl-carrier protein] reductase: I41_10120, fabG_2, fabG_6, fabG_7, I41_46800.
Step 27: (3R)-3-Hydroxypalmitoyl-[acyl-carrier protein] => trans-Hexadec-2-enoyl-[acp]. (3R)-3-Hydroxypalmitoyl-[acyl-carrier protein] <=> trans-Hexadec-2-enoyl-[acp] + H2O (R04544, EC 4.2.1.59). Catalysed by 3-hydroxyacyl-[acyl-carrier-protein] dehydratase: fabZ_1, fabZ_2, fabZ_3, fabZ_4.
Step 28: trans-Hexadec-2-enoyl-[acp] => Hexadecanoyl-[acp]. Hexadecanoyl-[acp] + NAD+ <=> trans-Hexadec-2-enoyl-[acp] + NADH + H+ (R04969, EC 1.3.1.9). Catalysed by enoyl-[acyl-carrier protein] reductase I: fabI_1, fabI_2. Alternatively: Hexadecanoyl-[acp] + NADP+ <=> trans-Hexadec-2-enoyl-[acp] + NADPH + H+ (R04970, EC 1.3.1.10). Catalysed by enoyl-[acyl-carrier protein] reductase I: fabI_1, fabI_2.

beta-Oxidation (module M00087, complete in this genome):
Step 1: Palmitoyl-CoA => trans-Hexadec-2-enoyl-CoA. Palmitoyl-CoA + FAD <=> trans-Hexadec-2-enoyl-CoA + FADH2 (R01279, EC 1.3.8.7). Catalysed by acyl-CoA dehydrogenase: bbsG (I41_48660).
Step 2: trans-Hexadec-2-enoyl-CoA <=> (S)-3-Hydroxyhexadecanoyl-CoA. (S)-3-Hydroxyhexadecanoyl-CoA <=> trans-Hexadec-2-enoyl-CoA + H2O (R04738, EC 4.2.1.17). Catalysed by 3-hydroxyacyl-CoA dehydrogenase / enoyl-CoA hydratase / 3-hydroxybutyryl-CoA epimerase / enoyl-CoA isomerase: fadB (I41_00300).
Step 3: (S)-3-Hydroxyhexadecanoyl-CoA <=> 3-Oxopalmitoyl-CoA. (S)-3-Hydroxyhexadecanoyl-CoA + NAD+ <=> 3-Oxopalmitoyl-CoA + NADH + H+ (R04737, EC 1.1.1.35). Catalysed by 3-hydroxyacyl-CoA dehydrogenase / enoyl-CoA hydratase / 3-hydroxybutyryl-CoA epimerase / enoyl-CoA isomerase: fadB.
Step 4: 3-Oxopalmitoyl-CoA <=> Tetradecanoyl-CoA + Acetyl-CoA. Tetradecanoyl-CoA + Acetyl-CoA <=> CoA + 3-Oxopalmitoyl-CoA (R03991, EC 2.3.1.16). Catalysed by acetyl-CoA acyltransferase: fadA (I41_00290).
Step 5: Tetradecanoyl-CoA => trans-Tetradec-2-enoyl-CoA. Tetradecanoyl-CoA + FAD <=> trans-Tetradec-2-enoyl-CoA + FADH2 (R03990, EC 1.3.8.7). Catalysed by acyl-CoA dehydrogenase: bbsG.
Step 6: trans-Tetradec-2-enoyl-CoA <=> (S)-3-Hydroxytetradecanoyl-CoA. (S)-3-Hydroxytetradecanoyl-CoA <=> trans-Tetradec-2-enoyl-CoA + H2O (R04740, EC 4.2.1.17). Catalysed by 3-hydroxyacyl-CoA dehydrogenase / enoyl-CoA hydratase / 3-hydroxybutyryl-CoA epimerase / enoyl-CoA isomerase: fadB.
Step 7: (S)-3-Hydroxytetradecanoyl-CoA <=> 3-Oxotetradecanoyl-CoA. (S)-3-Hydroxytetradecanoyl-CoA + NAD+ <=> 3-Oxotetradecanoyl-CoA + NADH (R04739, EC 1.1.1.35). Catalysed by 3-hydroxyacyl-CoA dehydrogenase / enoyl-CoA hydratase / 3-hydroxybutyryl-CoA epimerase / enoyl-CoA isomerase: fadB.
Step 8: 3-Oxotetradecanoyl-CoA <=> Lauroyl-CoA + Acetyl-CoA. Lauroyl-CoA + Acetyl-CoA <=> CoA + 3-Oxotetradecanoyl-CoA (R03858, EC 2.3.1.16). Catalysed by acetyl-CoA acyltransferase: fadA.
Step 9: Lauroyl-CoA => 2-trans-Dodecenoyl-CoA. Lauroyl-CoA + FAD <=> 2-trans-Dodecenoyl-CoA + FADH2 (R03857, EC 1.3.8.7). Catalysed by acyl-CoA dehydrogenase: bbsG.
Step 10: 2-trans-Dodecenoyl-CoA <=> (S)-3-Hydroxydodecanoyl-CoA. (S)-3-Hydroxydodecanoyl-CoA <=> 2-trans-Dodecenoyl-CoA + H2O (R04170, EC 4.2.1.17). Catalysed by 3-hydroxyacyl-CoA dehydrogenase / enoyl-CoA hydratase / 3-hydroxybutyryl-CoA epimerase / enoyl-CoA isomerase: fadB.
Step 11: (S)-3-Hydroxydodecanoyl-CoA <=> 3-Oxododecanoyl-CoA. (S)-3-Hydroxydodecanoyl-CoA + NAD+ <=> 3-Oxododecanoyl-CoA + NADH + H+ (R04741, EC 1.1.1.35). Catalysed by 3-hydroxyacyl-CoA dehydrogenase / enoyl-CoA hydratase / 3-hydroxybutyryl-CoA epimerase / enoyl-CoA isomerase: fadB.
Step 12: 3-Oxododecanoyl-CoA <=> Decanoyl-CoA + Acetyl-CoA. Decanoyl-CoA + Acetyl-CoA <=> CoA + 3-Oxododecanoyl-CoA (R04742, EC 2.3.1.16). Catalysed by acetyl-CoA acyltransferase: fadA.
Step 13: Decanoyl-CoA => trans-Dec-2-enoyl-CoA. Decanoyl-CoA + FAD <=> trans-Dec-2-enoyl-CoA + FADH2 (R04754, EC 1.3.8.7). Catalysed by acyl-CoA dehydrogenase: bbsG.
Step 14: trans-Dec-2-enoyl-CoA <=> (S)-Hydroxydecanoyl-CoA. (S)-Hydroxydecanoyl-CoA <=> trans-Dec-2-enoyl-CoA + H2O (R04744, EC 4.2.1.17). Catalysed by 3-hydroxyacyl-CoA dehydrogenase / enoyl-CoA hydratase / 3-hydroxybutyryl-CoA epimerase / enoyl-CoA isomerase: fadB.
Step 15: (S)-Hydroxydecanoyl-CoA <=> 3-Oxodecanoyl-CoA. Reaction R04743. No gene is listed for this step.
Step 16: 3-Oxodecanoyl-CoA <=> Octanoyl-CoA + Acetyl-CoA. Octanoyl-CoA + Acetyl-CoA <=> CoA + 3-Oxodecanoyl-CoA (R03778, EC 2.3.1.16). Catalysed by acetyl-CoA acyltransferase: fadA.
Step 17: Octanoyl-CoA => trans-Oct-2-enoyl-CoA. Octanoyl-CoA + FAD <=> trans-Oct-2-enoyl-CoA + FADH2 (R03777, EC 1.3.8.7). Catalysed by acyl-CoA dehydrogenase: bbsG.
Step 18: trans-Oct-2-enoyl-CoA <=> (S)-3-Hydroxyoctanoyl-CoA. (S)-3-Hydroxyoctanoyl-CoA <=> trans-Oct-2-enoyl-CoA + H2O (R04746, EC 4.2.1.17). Catalysed by 3-hydroxyacyl-CoA dehydrogenase / enoyl-CoA hydratase / 3-hydroxybutyryl-CoA epimerase / enoyl-CoA isomerase: fadB.
Step 19: (S)-3-Hydroxyoctanoyl-CoA <=> 3-Oxooctanoyl-CoA. (S)-3-Hydroxyoctanoyl-CoA + NAD+ <=> 3-Oxooctanoyl-CoA + NADH + H+ (R04745, EC 1.1.1.35). Catalysed by 3-hydroxyacyl-CoA dehydrogenase / enoyl-CoA hydratase / 3-hydroxybutyryl-CoA epimerase / enoyl-CoA isomerase: fadB.
Step 20: 3-Oxooctanoyl-CoA <=> Hexanoyl-CoA + Acetyl-CoA. Hexanoyl-CoA + Acetyl-CoA <=> CoA + 3-Oxooctanoyl-CoA (R04747, EC 2.3.1.16). Catalysed by acetyl-CoA acyltransferase: fadA.
Step 21: Hexanoyl-CoA => trans-Hex-2-enoyl-CoA. Hexanoyl-CoA + FAD <=> trans-Hex-2-enoyl-CoA + FADH2 (R04751, EC 1.3.8.1, 1.3.8.7). Catalysed by butyryl-CoA dehydrogenase: mmgC_2 (I41_20780); acyl-CoA dehydrogenase: bbsG.
Step 22: trans-Hex-2-enoyl-CoA <=> (S)-Hydroxyhexanoyl-CoA. (S)-Hydroxyhexanoyl-CoA <=> trans-Hex-2-enoyl-CoA + H2O (R04749, EC 4.2.1.17). Catalysed by 3-hydroxyacyl-CoA dehydrogenase / enoyl-CoA hydratase / 3-hydroxybutyryl-CoA epimerase / enoyl-CoA isomerase: fadB.
Step 23: (S)-Hydroxyhexanoyl-CoA <=> 3-Oxohexanoyl-CoA. (S)-Hydroxyhexanoyl-CoA + NAD+ <=> 3-Oxohexanoyl-CoA + NADH + H+ (R04748, EC 1.1.1.35). Catalysed by 3-hydroxyacyl-CoA dehydrogenase / enoyl-CoA hydratase / 3-hydroxybutyryl-CoA epimerase / enoyl-CoA isomerase: fadB.
Step 24: 3-Oxohexanoyl-CoA <=> Butanoyl-CoA + Acetyl-CoA. Acetyl-CoA + Butanoyl-CoA <=> CoA + 3-Oxohexanoyl-CoA (R01177, EC 2.3.1.16). Catalysed by acetyl-CoA acyltransferase: fadA.
Step 25: Butanoyl-CoA <=> Crotonoyl-CoA. Butanoyl-CoA + FAD <=> FADH2 + Crotonoyl-CoA (R01175, EC 1.3.8.1, 1.3.8.7). Catalysed by butyryl-CoA dehydrogenase: mmgC_2; acyl-CoA dehydrogenase: bbsG.
Step 26: Crotonoyl-CoA <=> (S)-3-Hydroxybutanoyl-CoA. (S)-3-Hydroxybutanoyl-CoA <=> Crotonoyl-CoA + H2O (R03026, EC 4.2.1.17). Catalysed by 3-hydroxyacyl-CoA dehydrogenase / enoyl-CoA hydratase / 3-hydroxybutyryl-CoA epimerase / enoyl-CoA isomerase: fadB.
Step 27: (S)-3-Hydroxybutanoyl-CoA <=> Acetoacetyl-CoA. (S)-3-Hydroxybutanoyl-CoA + NAD+ <=> Acetoacetyl-CoA + NADH + H+ (R01975, EC 1.1.1.35). Catalysed by 3-hydroxyacyl-CoA dehydrogenase / enoyl-CoA hydratase / 3-hydroxybutyryl-CoA epimerase / enoyl-CoA isomerase: fadB.
Step 28: Acetoacetyl-CoA <=> Acetyl-CoA. 2 Acetyl-CoA <=> CoA + Acetoacetyl-CoA (R00238, EC 2.3.1.16). Catalysed by acetyl-CoA acyltransferase: fadA.

Fatty acid biosynthesis, initiation (module M00082, complete in this genome):
Step 1: Acetyl-CoA => Malonyl-CoA. ATP + Acetyl-CoA + HCO3- <=> ADP + Orthophosphate + Malonyl-CoA (R00742, EC 6.4.1.2). Catalysed by acetyl-CoA carboxylase, biotin carboxylase subunit: accC (I41_42070); acetyl-CoA carboxylase carboxyl transferase subunit alpha: accA (I41_40830); acetyl-CoA carboxylase carboxyl transferase subunit beta: accD (I41_03840); acetyl-CoA carboxylase biotin carboxyl carrier protein: accB (I41_42080).
Step 2: Malonyl-CoA => Malonyl-[acyl-carrier protein]. Malonyl-CoA + Acyl-carrier protein <=> CoA + Malonyl-[acyl-carrier protein] (R01626, EC 2.3.1.39). Catalysed by [acyl-carrier-protein] S-malonyltransferase: fabD (I41_45880).
Step 3: From the substrate of step 1: Acetyl-CoA => Acetyl-[acyl-carrier protein]. Reaction R01624. No gene is listed for this step.
Step 4: Acetyl-[acyl-carrier protein] + Malonyl-[acyl-carrier protein] => Acetoacetyl-[acp]. Reaction R04355 (fabF_1, fabF_2, I41_17420, fabF_3, fabF_4, fabF_5), as in step 1 of module M00083.
- Alternative to steps 3-4: Acetyl-CoA + Malonyl-[acyl-carrier protein] => Acetoacetyl-[acp]. Acetyl-CoA + Malonyl-[acyl-carrier protein] <=> Acetoacetyl-[acp] + CoA + CO2 (R10707, EC 2.3.1.180). Catalysed by 3-oxoacyl-[acyl-carrier-protein] synthase III: fabH_2 (I41_51290).

Further reactions:
- Hexadecanoic acid => Palmitoyl-CoA. ATP + Hexadecanoic acid + CoA <=> AMP + Palmitoyl-CoA + Diphosphate (R01280, EC 6.2.1.3). Catalysed by long-chain-fatty-acid---CoA ligase: I41_36390, lcfB_2 (I41_51630).
- Hexadecanoyl-[acp] => 3-Oxostearoyl-[acp]. Hexadecanoyl-[acp] + Malonyl-[acyl-carrier protein] <=> 3-Oxostearoyl-[acp] + Acyl-carrier protein + CO2 (R07762, EC 2.3.1.179). Catalysed by 3-oxoacyl-[acyl-carrier-protein] synthase II: fabF_1, fabF_2, I41_17420, fabF_3, fabF_4, fabF_5.
- 3-Oxostearoyl-[acp] => (3R)-3-Hydroxyoctadecanoyl-[acyl-carrier protein]. 3-Oxostearoyl-[acp] + NADPH + H+ <=> (3R)-3-Hydroxyoctadecanoyl-[acyl-carrier protein] + NADP+ (R07763, EC 1.1.1.100). Catalysed by 3-oxoacyl-[acyl-carrier protein] reductase: I41_10120, fabG_2, fabG_6, fabG_7, I41_46800.
- (3R)-3-Hydroxyoctadecanoyl-[acyl-carrier protein] => (2E)-Octadecenoyl-[acp]. (3R)-3-Hydroxyoctadecanoyl-[acyl-carrier protein] <=> (2E)-Octadecenoyl-[acp] + H2O (R07764, EC 2.3.1.-, 4.2.1.-). Catalysed by 3-hydroxyacyl-[acyl-carrier-protein] dehydratase: fabZ_1, fabZ_2, fabZ_3, fabZ_4.
- (2E)-Octadecenoyl-[acp] => Octadecanoyl-[acyl-carrier protein]. (2E)-Octadecenoyl-[acp] + NADH + H+ <=> Octadecanoyl-[acyl-carrier protein] + NAD+ (R07765, EC 1.3.1.9). Catalysed by enoyl-[acyl-carrier protein] reductase I: fabI_1, fabI_2.

Modules complete in this genome:
- beta-Oxidation, acyl-CoA synthesis (M00086)
- Fatty acid biosynthesis, initiation (M00082)
- Fatty acid biosynthesis, elongation (M00083)
- beta-Oxidation (M00087)

Related pathways:
- Citrate cycle (TCA cycle)
